Pathway: Arginine biosynthesis - Agathobacter rectalis DSM 17629
KEGG pathway ert00220
Organism: Agathobacter rectalis DSM 17629 (Prokaryotes > Bacteria > Clostridia > Agathobacter)
Projected from a reference pathway through KEGG orthologs, so not all of it need apply to this organism.
Class: Metabolism > Amino acid metabolism

## Ornithine biosynthesis, glutamate => ornithine (module M00028, complete in this genome)
1) L-Glutamate => N-Acetyl-L-glutamate. Acetyl-CoA + L-Glutamate <=> CoA + N-Acetyl-L-glutamate (R00259, EC 2.3.1.1). Catalysed by glutamate N-acetyltransferase / amino-acid N-acetyltransferase: EUR_22520; N-acetylglutamate synthase: EUR_11850.
2) N-Acetyl-L-glutamate => N-Acetyl-L-glutamate 5-phosphate. ATP + N-Acetyl-L-glutamate <=> ADP + N-Acetyl-L-glutamate 5-phosphate (R02649, EC 2.7.2.8). Catalysed by acetylglutamate kinase: EUR_11860.
3) N-Acetyl-L-glutamate 5-phosphate => N-Acetyl-L-glutamate 5-semialdehyde. N-Acetyl-L-glutamate 5-semialdehyde + Orthophosphate + NADP+ <=> N-Acetyl-L-glutamate 5-phosphate + NADPH + H+ (R03443, EC 1.2.1.38). Catalysed by N-acetyl-gamma-glutamyl-phosphate reductase: EUR_11840.
4) N-Acetyl-L-glutamate 5-semialdehyde => N-Acetylornithine. N-Acetylornithine + 2-Oxoglutarate <=> N-Acetyl-L-glutamate 5-semialdehyde + L-Glutamate (R02283, EC 2.6.1.11). Catalysed by acetylornithine/N-succinyldiaminopimelate aminotransferase: EUR_11870, EUR_30330.
5) N-Acetylornithine <=> L-Ornithine. N-Acetylornithine + L-Glutamate <=> L-Ornithine + N-Acetyl-L-glutamate (R02282, EC 2.3.1.35). Catalysed by glutamate N-acetyltransferase / amino-acid N-acetyltransferase: EUR_22520.

## Arginine biosynthesis, ornithine => arginine (module M00844, complete in this genome)
1) Carbamoyl phosphate + L-Ornithine => L-Citrulline. Carbamoyl phosphate + L-Ornithine <=> Orthophosphate + L-Citrulline (R01398, EC 2.1.3.3). Catalysed by ornithine carbamoyltransferase: EUR_28930.
2) L-Citrulline + L-Aspartate => N-(L-Arginino)succinate. ATP + L-Citrulline + L-Aspartate <=> AMP + Diphosphate + N-(L-Arginino)succinate (R01954, EC 6.3.4.5). Catalysed by argininosuccinate synthase: EUR_11830.
3) N-(L-Arginino)succinate => L-Arginine + Fumarate. N-(L-Arginino)succinate <=> Fumarate + L-Arginine (R01086, EC 4.3.2.1). Catalysed by argininosuccinate lyase: EUR_17320.

## Further reactions
- Ammonia => L-Glutamine. ATP + L-Glutamate + Ammonia <=> ADP + Orthophosphate + L-Glutamine (R00253, EC 6.3.1.2). Catalysed by glutamine synthetase: EUR_03220, EUR_26000.
- Ammonia <=> Carbamoyl phosphate. ATP + Ammonia + HCO3- <=> ADP + Carbamoyl phosphate + H2O (R00150, EC 2.7.2.2). Catalysed by carbamate kinase: EUR_25440.
- L-Glutamate <=> Ammonia. L-Glutamate + NADP+ + H2O <=> 2-Oxoglutarate + Ammonia + NADPH + H+ (R00248, EC 1.4.1.4). Catalysed by glutamate dehydrogenase (NADP+): EUR_06210.
- 2-Oxoglutarate => L-Glutamate. L-Alanine + 2-Oxoglutarate <=> Pyruvate + L-Glutamate (R00258, EC 2.6.1.2). Catalysed by alanine-synthesizing transaminase: EUR_23200.
- 2-Oxoglutarate => L-Glutamate. L-Aspartate + 2-Oxoglutarate <=> Oxaloacetate + L-Glutamate (R00355, EC 2.6.1.1). Catalysed by aspartate aminotransferase: EUR_01980.

## Modules complete in this genome
- Ornithine biosynthesis, glutamate => ornithine (M00028)
- Arginine biosynthesis, ornithine => arginine (M00844)
